A KEGG organism pathway
Organism: Campylobacter sp. VBCF_01 NA2 (Prokaryotes > Bacteria > Campylobacterota > Campylobacter)
Projected from a reference pathway through KEGG orthologs, so not all of it need apply to this organism.
Only part of this genome's gene assignments is listed here.

[Reactions]
- Phosphoenolpyruvate => Pyruvate. ATP + Pyruvate <=> ADP + Phosphoenolpyruvate (R00200, EC 2.7.1.40). Catalysed by pyruvate kinase: pyk (PF027_03995).
- L-Serine => Ammonia + Pyruvate. L-Serine <=> Pyruvate + Ammonia (R00220, EC 4.3.1.19). Catalysed by threonine dehydratase: ilvA (PF027_02375).

This pathway is Carbon metabolism - Campylobacter sp. VBCF_01 NA2.
KEGG pathway camv01200
Class: Pathway map
